phospholipid biosynthesis (CL(18:1(9Z)/15:0cyclo/18:1(9Z)/14:0)) (PW001530)

Organism: Escherichia coli K-12 MG1655
Source: ECMDB

Reactions of these enzymes among the pathway's metabolites:
1. Dihydroxyacetone phosphate + Hydrogen Ion + NADPH => NADP + Glycerol 3-phosphate; enzyme: Glycerol-3-phosphate dehydrogenase [NAD(P)+] (gpsA)
2. DG(19:1(9Z)/18:1(9Z)/0:0) + Hydrogen Ion + Cytidine triphosphate => Pyrophosphate + CDP-DG(19:1(9Z)/18:1(9Z)); enzyme: Phosphatidate cytidylyltransferase (cdsA)
3. CDP-DG(19:1(9Z)/18:1(9Z)) + Glycerol 3-phosphate => Hydrogen Ion + Cytidine monophosphate + PGP(18:1(9Z)/18:1(9Z)); enzyme: CDP-diacylglycerol--glycerol-3-phosphate 3-phosphatidyltransferase (pgsA)

Proteins:
1-acyl-sn-glycerol-3-phosphate acyltransferase (plsC, b3018, P26647); Acyl carrier protein (acpP, b1094, P0A6A8); CDP-diacylglycerol--glycerol-3-phosphate 3-phosphatidyltransferase (pgsA, b1912, P0ABF8); CDP-diacylglycerol--serine O-phosphatidyltransferase (pssA, b2585, P23830); Cardiolipin synthase C (clsC, b1046, P75919); Glycerol-3-phosphate acyltransferase (plsB, b4041, P0A7A7); Glycerol-3-phosphate dehydrogenase [NAD(P)+] (gpsA, b3608, P0A6S7); Phosphatidate cytidylyltransferase (cdsA, b0175, P0ABG1)

Metabolites:
CDP-DG(19:1(9Z)/18:1(9Z)); CL(18:1(9Z)/15:0cyclo/18:1(9Z)/14:0); Coenzyme A; Cytidine monophosphate; Cytidine triphosphate; DG(19:1(9Z)/18:1(9Z)/0:0); Dihydroxyacetone phosphate; Ethanolamine; Glycerol 3-phosphate; Hydrogen ion; L-Serine; LPA(18:1(9Z)/0:0); NADP; NADPH; Octadecenoyl-CoA (N-C18:1CoA); PE(15:0/18:1(9Z)); PG(18:1(9Z)/14:0(3-OH)); PGP(18:1(9Z)/18:1(9Z)); PS(19:iso/18:1(9Z)); Pyrophosphate; Stearoyl-CoA